Roseibacterium-elongatum (paromita98/RECONSTRUCTION-OF-GENOME-SCALE-METABOLIC-MODEL): PWY-8017-2
Organism: Roseicyclus elongatus
18 reactions and 3 genes.

1. L-Tryptophan:2-oxoglutarate aminotransferase (rxn00483_c0), EC 2.6.1.1, 2.6.1.57, 2.6.1.27
   2-Oxoglutarate + L-Tryptophan ⇌ L-Glutamate + Indolepyruvate  (cytosol)
   Genes: NZ_CP004372_1_1245888_1247066

2. 5-Hydroxy-L-tryptophan:2-oxoglutarate aminotransferase (rxn01947_c0), EC 2.6.1.1, 2.6.1.57, 2.6.1.27
   2-Oxoglutarate + 5-Hydroxy-L-tryptophan ⇌ L-Glutamate + 5-Hydroxyindolepyruvate  (cytosol)
   Genes: NZ_CP004372_1_1245888_1247066

3. Indolelactate:NAD+ oxidoreductase (rxn01447_c0), EC 1.1.1.110, 1.1.1.222
   NAD + Indolelactate ⇌ H+ + NADH + Indolepyruvate  (cytosol)

4. Phenyllactate:NAD+ oxidoreductase (rxn00997_c0), EC 1.1.1.110, 1.1.1.222
   NAD + PLCT ⇌ H+ + NADH + Phenylpyruvate  (cytosol)

5. Phenyllactate:NADP+ oxidoreductase (rxn00998_c0), EC 1.1.1.110, 1.1.1.222
   NADP + PLCT ⇌ H+ + NADPH + Phenylpyruvate  (cytosol)

6. 4-hydroxyphenyllactate:NAD+ oxidoreductase (rxn02392_c0), EC 1.1.1.110, 1.1.1.222
   NAD + HPL ⇌ H+ + NADH + p-hydroxyphenylpyruvate  (cytosol)

7. (R)-3-(4-hydroxyphenyl)lactate:NAD+ 2-oxidoreductase (rxn02393_c0), EC 1.1.1.110, 1.1.1.222
   NAD + (R)-3-(4-Hydroxyphenyl)lactate ⇌ H+ + NADH + p-hydroxyphenylpyruvate  (cytosol)

8. 4-Hydroxyphenyllactate:NADP+ oxidoreductase (rxn02394_c0), EC 1.1.1.110, 1.1.1.222
   NADP + HPL ⇌ H+ + NADPH + p-hydroxyphenylpyruvate  (cytosol)

9. (R)-3-(4-hydroxyphenyl)lactate:NADP+ 2-oxidoreductase (rxn02395_c0), EC 1.1.1.110, 1.1.1.222
   NADP + (R)-3-(4-Hydroxyphenyl)lactate ⇌ H+ + NADPH + p-hydroxyphenylpyruvate  (cytosol)

10. (E)-cinnamoyl-CoA:(R)-phenyllactate CoA-transferase (rxn07603_c0), EC 2.8.3.17
   H+ + PLCT + Cinnamoyl-CoA → (E)-Cinnamate + (R)-Phenyllactyl-CoA  (cytosol)

11. 3-(aryl)acrylate reductase (rxn40746_c0), EC 1.3.8.15
   (E)-Cinnamate + ETF-Reduced → H+ + ETF-Oxidized + Phenylpropanoate  (cytosol)
   Genes: NZ_CP004372_1_185661_184528 or NZ_CP004372_1_2983959_2985089

12. (R)-3-(aryl)lactoyl-CoA dehydratase (rxn43002_c0), EC 4.2.1.175
   (R)-Phenyllactyl-CoA → H2O + H+ + Cinnamoyl-CoA  (cytosol)

13. (R)-3-(aryl)lactoyl-CoA dehydratase (rxn40939_c0), EC 4.2.1.175
   (R)-3-(indol-3-yl)lactoyl-CoA → H2O + (E)-3-(indol-3-yl)acryloyl-CoA  (cytosol)

14. 3-(aryl)acryloyl-CoA:(R)-3-(aryl)lactate CoA-transferase (rxn43343_c0), EC 2.8.3.17
   Indolelactate + (E)-3-(indol-3-yl)acryloyl-CoA ⇌ (R)-3-(indol-3-yl)lactoyl-CoA + (2E)-3-(1H-indol-3-yl)prop-2-enoate  (cytosol)

15. 3-(aryl)acrylate reductase (rxn45361_c0), EC 1.3.8.15
   ETF-Reduced + (2E)-3-(1H-indol-3-yl)prop-2-enoate → H+ + ETF-Oxidized + 3-(1H-indol-3-yl)propanoate  (cytosol)
   Genes: NZ_CP004372_1_185661_184528 or NZ_CP004372_1_2983959_2985089

16. (R)-3-(aryl)lactoyl-CoA dehydratase (rxn44705_c0), EC 4.2.1.175
   (2R)-2-hydroxy-3-(4-hydroxyphenyl)propanoyl-CoA → H2O + 4-Coumaroyl-CoA  (cytosol)

17. 3-(aryl)acryloyl-CoA:(R)-3-(aryl)lactate CoA-transferase (rxn46948_c0), EC 2.8.3.17
   4-Coumaroyl-CoA + (R)-3-(4-Hydroxyphenyl)lactate ⇌ 4-Coumarate + (2R)-2-hydroxy-3-(4-hydroxyphenyl)propanoyl-CoA  (cytosol)

18. 3-(aryl)acrylate reductase (rxn46031_c0), EC 1.3.8.15
   4-Coumarate + ETF-Reduced → H+ + ETF-Oxidized + Phloretate  (cytosol)
   Genes: NZ_CP004372_1_185661_184528 or NZ_CP004372_1_2983959_2985089

Genes: NZ_CP004372_1_1245888_1247066, NZ_CP004372_1_185661_184528, NZ_CP004372_1_2983959_2985089